TCA cycle VI (Helicobacter) in Phycisphaera mikurensis
Subsystem of Phycisphaera-mikurensis (paromita98/RECONSTRUCTION-OF-GENOME-SCALE-METABOLIC-MODEL), a genome-scale metabolic model of Phycisphaera mikurensis. It holds 27 reactions and 5 genes.

reaction | equation | compartment | EC | gene rule | PMID
rxn00264_c0: (S)-Malate:oxygen oxidoreductase | O2 + L-Malate → H2O2 + Oxaloacetate | cytosol | 1.1.5.4, 1.1.3.3 | - | -
rxn00256_c0: acetyl-CoA:oxaloacetate C-acetyltransferase (thioester-hydrolysing) | H2O + Acetyl-CoA + Oxaloacetate → H+ + CoA + Citrate | cytosol | 2.3.3.3, 2.3.3.16, 2.3.3.1, 4.1.3.7 | - | -
rxn00973_c0: citrate hydroxymutase | Citrate ⇌ Isocitrate | cytosol | 4.2.1.3, 4.2.1.4 | NC_017080_1_2203517_2200626 | -
rxn00198_c0: Isocitrate:NADP+ oxidoreductase (decarboxylating) | NADP + Isocitrate → CO2 + 2-Oxoglutarate + NADPH | cytosol | 1.1.1.42 | NC_017080_1_1623016_1620803 | -
rxn31312_c0: 2-oxoglutarate synthase | CO2 + H+ + Succinyl-CoA + 2 Reducedferredoxin ⇌ 2-Oxoglutarate + CoA + 2 Oxidizedferredoxin | cytosol | 1.2.7.3, 1.2.7.9 | - | -
rxn01387_c0: Isocitrate:NADP+ oxidoreductase (decarboxylating) | NADP + Isocitrate ⇌ H+ + NADPH + Oxalosuccinate | cytosol | 1.1.1.42 | NC_017080_1_1623016_1620803 | -
rxn00199_c0: oxalosuccinate carboxy-lyase (2-oxoglutarate-forming) | H+ + Oxalosuccinate → CO2 + 2-Oxoglutarate | cytosol | 1.1.1.42 | NC_017080_1_1623016_1620803 | -
rxn15278_c0: Isocitrate:NADP+ oxidoreductase | NADP + D-threo-Isocitric acid ⇌ H+ + NADPH + Oxalosuccinate | cytosol | 1.1.1.42 | NC_017080_1_1623016_1620803 | -
rxn15279_c0: Isocitrate:NADP+ oxidoreductase | NADP + D-erythro-Isocitric acid ⇌ H+ + NADPH + Oxalosuccinate | cytosol | 1.1.1.42 | NC_017080_1_1623016_1620803 | -
rxn01388_c0: isocitrate hydro-lyase (cis-aconitate-forming) | Isocitrate ⇌ H2O + cis-Aconitate | cytosol | 4.2.1.3, 4.2.1.4 | NC_017080_1_2203517_2200626 | -
rxn00974_c0: citrate hydro-lyase (cis-aconitate-forming) | Citrate ⇌ H2O + cis-Aconitate | cytosol | 4.2.1.3, 4.2.1.4 | NC_017080_1_2203517_2200626 | -
rxn15280_c0: isocitrate hydro-lyase (cis-aconitate-forming) | D-threo-Isocitric acid ⇌ H2O + cis-Aconitate | cytosol | 4.2.1.3, 4.2.1.4 | NC_017080_1_2203517_2200626 | -
rxn15281_c0: isocitrate hydro-lyase (cis-aconitate-forming) | D-erythro-Isocitric acid ⇌ H2O + cis-Aconitate | cytosol | 4.2.1.3, 4.2.1.4 | NC_017080_1_2203517_2200626 | -
rxn15171_c0: citrate hydroxymutase | Citrate ⇌ D-threo-Isocitric acid | cytosol | 4.2.1.3, 4.2.1.4 | NC_017080_1_2203517_2200626 | -
rxn15022_c0: Isocitrate:NADP+ oxidoreductase (decarboxylating) | NADP + D-threo-Isocitric acid → CO2 + 2-Oxoglutarate + NADPH | cytosol | 1.1.1.42 | NC_017080_1_1623016_1620803 | -
rxn15172_c0: citrate hydroxymutase | Citrate ⇌ D-erythro-Isocitric acid | cytosol | 4.2.1.3, 4.2.1.4 | NC_017080_1_2203517_2200626 | -
rxn15023_c0: Isocitrate:NADP+ oxidoreductase (decarboxylating) | NADP + D-erythro-Isocitric acid → CO2 + 2-Oxoglutarate + NADPH | cytosol | 1.1.1.42 | NC_017080_1_1623016_1620803 | -
rxn00799_c0: (S)-malate hydro-lyase (fumarate-forming) | L-Malate ⇌ H2O + Fumarate | cytosol | 4.2.1.2 | NC_017080_1_1795643_1797055 | -
rxn08527_c0: fumarate reductase | Fumarate + Menaquinol 8 → Succinate + Menaquinone 8 | cytosol | 1.3.5.1 | NC_017080_1_1790169_1789537 or NC_017080_1_2702126_2700492 | -
rxn09272_c0: fumarate reductase complex (i.e. FRD, involved in anaerobic respiration, repressed in aerobic respiration) | Succinate + Ubiquinone-8 → Fumarate + Ubiquinol-8 | cytosol | 1.3.5.1 | NC_017080_1_1790169_1789537 or NC_017080_1_2702126_2700492 | -
rxn08528_c0: fumarate reductase | Fumarate + 2-Demethylmenaquinol 8 → Succinate + 2-Demethylmenaquinone 8 | cytosol | 1.3.5.1 | NC_017080_1_1790169_1789537 or NC_017080_1_2702126_2700492 | -
rxn09417_c0: Succinic dehydrogenase | Succinate + Ubiquinone-6 → Fumarate + Ubiquinol-6 | cytosol | 1.3.5.1 | NC_017080_1_1790169_1789537 or NC_017080_1_2702126_2700492 | -
rxn13706_c0: succinate dehydrogenase (menaquinol 7:0 proton) | Fumarate [cytosol] + mql7 [extracellular space] ⇌ Succinate [cytosol] + Menaquinone 7 [extracellular space] | several | 1.3.5.1 | NC_017080_1_1790169_1789537 or NC_017080_1_2702126_2700492 | -
rxn13707_c0: succinate dehydrogenase (methylmenaquinol 7: 0proton) | Fumarate [cytosol] + methymenaquinol 7 [extracellular space] → Succinate [cytosol] + methylmenaquinone 7 [extracellular space] | several | 1.3.5.1 | NC_017080_1_1790169_1789537 or NC_017080_1_2702126_2700492 | -
rxn08901_c0: Malate dehydrogenase (menaquinone 8 as acceptor) | L-Malate + Menaquinone 8 → Oxaloacetate + Menaquinol 8 | cytosol | 1.1.5.4, 1.1.3.3 | - | -
rxn08900_c0: FAD-dependent malate dehydrogenase | L-Malate + Ubiquinone-8 → Oxaloacetate + Ubiquinol-8 | cytosol | 1.1.5.4, 1.1.3.3 | - | -
rxn10985_c0: MDH4 | L-Malate + Menaquinone6 → Oxaloacetate + Menaquinol6 | cytosol | 1.1.5.4, 1.1.3.3 | - | -

Genes: NC_017080_1_1623016_1620803, NC_017080_1_1795643_1797055, NC_017080_1_2203517_2200626, NC_017080_1_1790169_1789537, NC_017080_1_2702126_2700492